Xenobiotics metabolism in Yersinia enterocolitica subsp enterocolitica WA 314
Subsystem of AGORA2 Yersinia enterocolitica subsp enterocolitica WA 314, a genome-scale metabolic model of Yersinia enterocolitica subsp enterocolitica WA 314, version 2.01. It holds 44 reactions and 36 genes.

1. alcophosphamide:NAD+ oxidoreductase
   Aldophosphamide + proton + Nicotinamide adenine dinucleotide - reduced ⇌ Alcophosphamide + Nicotinamide adenine dinucleotide  (cytosol)
   Genes: YWA314_RS05735 or YWA314_RS14065 or WP_005174663.1

2. N(alpha)-Benzyloxycarbonyl-L-leucine urethanehydrolase
   N(alpha)-Benzyloxycarbonyl-L-leucine + Water + proton ⇌ Hydroxymethylbenzene|Phenylcarbinol|Phenylmethanol|Benzenemethanol|alpha-Hydroxytoluene|Benzyl alcohol + Carbon dioxide + L-leucine  (cytosol)
   Genes: WP_005169047.1 or YWA314_RS14740

3. 2-carboxybenzaldehyde dehydrogenase
   Water + Nicotinamide adenine dinucleotide + o-Formylbenzoic acid ⇌ 2 proton + Nicotinamide adenine dinucleotide - reduced + Phthalate  (cytosol)
   Genes: YWA314_RS04040 or WP_005171837.1 or WP_005174790.1

4. 2-Hydroxy-6-oxo-6-(2-carboxyphenyl)-hexa-2,4-dienoate hydrolase
   2-Hydroxy-6-oxo-6-(2-carboxyphenyl)-hexa-2,4-dienoate + Water ⇌ proton + 2-Oxopent-4-enoate + Phthalate  (cytosol)
   Genes: YWA314_RS16000

5. 2-Hydroxy-6-oxo-(2-aminophenyl)-hexa-2,4-dienoate benzoylhydrolase
   2-Hydroxy-6-oxo-(2-aminophenyl)-hexa-2,4-dienoate + Water ⇌ anthranilate + proton + 2-Oxopent-4-enoate  (cytosol)
   Genes: YWA314_RS16000

6. 2-Hydroxy-6-oxo-octa-2,4-dienoate acylhydrolase
   2-Hydroxy-6-oxo-octa-2,4-dienoate + Water ⇌ proton + 2-Oxopent-4-enoate + Propionate  (cytosol)
   Genes: YWA314_RS16000

7. Cyclohexylamine:oxygen oxidoreductase (deaminating)
   Cyclohexylamine + Water + O2 → Cyclohexanone + Hydrogen peroxide + Ammonium  (cytosol)
   Genes: YWA314_RS08270 or WP_011815753.1

8. cis-3-Chloro-2-propene-1-ol:NAD+ oxidoreductase
   cis-3-Chloro-2-propene-1-ol + Nicotinamide adenine dinucleotide ⇌ cis-3-Chloroallyl aldehyde + proton + Nicotinamide adenine dinucleotide - reduced  (cytosol)
   Genes: WP_005174663.1 or YWA314_RS05735 or YWA314_RS14065

9. Cyromazine hydrolase
   Cyclopropylmelamine + Water + proton ⇌ N-Cyclopropylammeline + Ammonium  (cytosol)
   Genes: YWA314_RS01160

10. N-Cyclopropylammeline Hydrolase
   N-Cyclopropylammeline + Water + proton ⇌ N-Cyclopropylammelide + Ammonium  (cytosol)
   Genes: YWA314_RS01160

11. N-Cyclopropylammelide Hydrolase
   N-Cyclopropylammelide + Water + proton ⇌ Cyanuric acid + Cyclopropylamine  (cytosol)
   Genes: YWA314_RS01160

12. citalopram aldehyde:oxygen oxidoreductase
   Citalopram aldehyde + Water + O2 → Citalopram propionic acid + Hydrogen peroxide + proton  (cytosol)
   Genes: WP_005174210.1 or WP_005175580.1

13. Cephalosporin-C acetylhdrolase
   Cephalosporin C + Water ⇌ Acetate + Deacetylcephalosporin C + proton  (cytosol)
   Genes: WP_005176310.1

14. Dichloromethane chloride-lyase (chloride-hydrolysing)
   Dichloromethane + Water ⇌ 2 Hydrochloric Acid + formaldehyde  (cytosol)
   Genes: WP_005168125.1 or WP_005176181.1 or YWA314_RS16815 or YWA314_RS05980 or YWA314_RS00850

15. formaldehyde:NAD+ oxidoreductase (mycothiol-formylating)
   formaldehyde + Mycothiol + Nicotinamide adenine dinucleotide ⇌ proton + Nicotinamide adenine dinucleotide - reduced + S-Formylmycothiol  (cytosol)
   Genes: WP_005174790.1 or WP_005171837.1 or YWA314_RS04040

16. 5,6-dihydro-5-fluorouracil amidohydrolase
   5,6-Dihydro-5-fluorouracil + Water ⇌ alpha-Fluoro-beta-ureidopropionic acid + proton  (cytosol)
   Genes: YWA314_RS13020 or YWA314_RS14670

17. 5-deoxy-5-fluorocytidine aminohydrolase
   5-Deoxy-5-fluorocytidine + Water + proton ⇌ 5-Deoxy-5-fluorouridine + Ammonium  (cytosol)
   Genes: YWA314_RS17700

18. ATP:5-fluorodeoxyuridine 5-phosphotransferase
   5-Fluorodeoxyuridine + ATP ⇌ 5-Fluorodeoxyuridine monophosphate + ADP  (cytosol)
   Genes: WP_005167285.1

19. 5-fluorouridine monophosphate:diphosphate phospho-alpha-D-ribosyl-transferase
   5-Fluorouracil + proton + 5-Phospho-alpha-D-ribose 1-diphosphate ⇌ 5-Fluorouridine monophosphate + Diphosphate  (cytosol)
   Genes: WP_005158469.1 or YWA314_RS09725

20. ATP:guanidinoethyyl-methyl-phosphate phosphotransferase
   ATP + Guanidinoethyl methyl phosphate ⇌ ADP + proton + N-Phosphoguanidinoethyl methyl phosphate  (cytosol)
   Genes: YWA314_RS08790

21. 3-(hydroxyamino)phenol hydroxymutase
   3-Hydroxyaminophenol ⇌ Aminohydroquinone  (cytosol)
   Genes: WP_005174823.1

22. 3-hydroxybenzaldehyde:NADP+ oxidoreductase
   3-Hydroxybenzaldehyde + Water + Nicotinamide adenine dinucleotide phosphate ⇌ 3-Hydroxybenzoate + 2 proton + Nicotinamide adenine dinucleotide phosphate - reduced  (cytosol)
   Genes: WP_005173540.1

23. Trichloroethanol:NAD+ Oxidoreductase, EC 1.1.1.1
   Chloral Hydrate + proton + Nicotinamide adenine dinucleotide - reduced → Trichloroethanol + Water + Nicotinamide adenine dinucleotide  (cytosol)
   Genes: YWA314_RS05735 or YWA314_RS14065 or WP_005174663.1
   KEGG R07105

24. 4-Hydroxymethylsalicylaldehyde: NAD+ Oxidoreductase
   2-Hydroxy-4-hydroxymethyl-benzaldehyde + Water + Nicotinamide adenine dinucleotide ⇌ 4-Hydroxymethylsalicylate + 2 proton + Nicotinamide adenine dinucleotide - reduced  (cytosol)
   Genes: YWA314_RS04040 or WP_005171837.1 or WP_005174790.1

25. 1-Hydroxy-2-naphthaldehyde: NAD+ Oxidoreductase
   1-Hydroxy-2-naphthaldehyde + Water + Nicotinamide adenine dinucleotide ⇌ 1-Hydroxy-2-naphthoate + 2 proton + Nicotinamide adenine dinucleotide - reduced  (cytosol)
   Genes: WP_005171837.1 or YWA314_RS04040 or WP_005174790.1

26. 2-hydroxy-6-oxocyclohexane-1-carbonyl-CoA hydrolase (decyclizing)
   6-Oxo-2-hydroxycyclohexane-1-carboxyl-CoA + Water ⇌ 3-Hydroxypimelyl-CoA + proton  (cytosol)
   Genes: WP_005168249.1 or YWA314_RS16505

27. 6-oxocyclohex-1-ene-1-carbonyl-CoA hydrolase (decyclizing)
   6-Ketoxycyclohex-1-ene-1-carboxyl-CoA + 2 Water ⇌ 3-Hydroxypimelyl-CoA + proton  (cytosol)
   Genes: YWA314_RS16000

28. 4-hydroxy-5-phenyltetrahydro-1,3-oxazin-2-one:NAD+ oxidoreductase
   4-Hydroxy-5-phenyltetrahydro-1,3-oxazin-2-one + Nicotinamide adenine dinucleotide ⇌ 5-Phenyl-1,3-oxazinane-2,4-dione + proton + Nicotinamide adenine dinucleotide - reduced  (cytosol)
   Genes: YWA314_RS14065 or YWA314_RS05735 or WP_005174663.1

29. 3-Isopropylbut-3-enoyl-CoA thioesterase
   3-Isopropylbut-3-enoyl-CoA + Water ⇌ 3-Isopropylbut-3-enoic acid + Coenzyme A + 2 proton  (cytosol)
   Genes: WP_005168249.1 or YWA314_RS16505

30. 4-Isopropenyl-2-oxy-cyclohexanecarboxyl-CoA Hydrolase
   4-Isopropenyl-2-ketocyclohexane-1-carboxyl-CoA + Water ⇌ 3-Isopropenylpimelyl-CoA + proton  (cytosol)
   Genes: YWA314_RS16000

31. 2-Ketocyclohexane-1-carboxyl-CoA Hydrolase
   2-Oxocyclohexane-1-carbonyl-CoA + Water ⇌ 2 proton + Pimeloyl-CoA  (cytosol)
   Genes: YWA314_RS16505 or WP_005168249.1

32. p-Methylbenzaldehyde:NADP+ oxidoreductase
   Water + Nicotinamide adenine dinucleotide phosphate + p-Formyltoluene ⇌ 2 proton + Nicotinamide adenine dinucleotide phosphate - reduced + Toluate  (cytosol)
   Genes: WP_005173540.1

33. ATP:5-methyldeoxycytidine-5-phosphate phosphotransferase
   ATP + Deoxy-5-methylcytidylate ⇌ 5-Methyldeoxycytidine diphosphate + ADP  (cytosol)
   Genes: WP_005164053.1

34. 3-Methylsalicylaldehyde: NAD+ Oxidoreductase
   Water + 2-Hydroxy-3-methylbenzaldehyde + Nicotinamide adenine dinucleotide ⇌ 3-Methylsalicylate + 2 proton + Nicotinamide adenine dinucleotide - reduced  (cytosol)
   Genes: YWA314_RS04040 or WP_005171837.1 or WP_005174790.1

35. 1-Naphthaldehyde: NAD+ Oxidoreductase
   1-Naphthaldehyde + Water + Nicotinamide adenine dinucleotide ⇌ alpha-Naphthoic acid + 2 proton + Nicotinamide adenine dinucleotide - reduced  (cytosol)
   Genes: WP_005174790.1 or YWA314_RS04040 or WP_005171837.1

36. 2-Naphthaldehyde: NAD+ Oxidoreductase
   2-Naphthaldehyde + Water + Nicotinamide adenine dinucleotide ⇌ beta-Naphthoic acid + 2 proton + Nicotinamide adenine dinucleotide - reduced  (cytosol)
   Genes: WP_005174790.1 or WP_005171837.1 or YWA314_RS04040

37. 6-Oxo-2-hydroxy-7-(4-chlorophenyl)-3,8,8-trichloroocta-2E,4E,7E-trienoate hydrolase
   6-Oxo-2-hydroxy-7-(4-chlorophenyl)-3,8,8-trichloroocta-2E,4E,7E- trienoate + Water ⇌ 2-(4-Chlorophenyl)-3,3-dichloropropenoate + proton + 2-Hydroxy-3-chloropenta-2,4-dienoate  (cytosol)
   Genes: YWA314_RS16000

38. Penicillin hydrolase
   Water + Penicillin ⇌ proton + Penicilloic acid  (cytosol)
   Genes: YWA314_RS13020 or YWA314_RS14670

39. Penicillin G Hydrolase
   Water + Penicillin G → Benzylpenicilloic acid + proton  (cytosol)
   Genes: YWA314_RS13020 or YWA314_RS14670

40. 2-phenyl-1,3-propanediol monocarbamate:NAD+ oxidoreductase
   2-Phenyl-1,3-propanediol monocarbamate + Nicotinamide adenine dinucleotide ⇌ 3-Carbamoyl-2-phenylpropionaldehyde + proton + Nicotinamide adenine dinucleotide - reduced  (cytosol)
   Genes: YWA314_RS14065 or YWA314_RS05735 or WP_005174663.1

41. Styrene-oxide isomerase
   Styrene oxide ⇌ phenylacetaldehyde  (cytosol)
   Genes: WP_005168465.1

42. trans-3-Chloro-2-propene-1-ol:NAD+ oxidoreductase
   Nicotinamide adenine dinucleotide + trans-3-Chloro-2-propene-1-ol ⇌ proton + Nicotinamide adenine dinucleotide - reduced + trans-3-Chloroallyl aldehyde  (cytosol)
   Genes: YWA314_RS05735 or YWA314_RS14065 or WP_005174663.1

43. 6-thioinosine 5-monophosphate:NAD+ oxidoreductase
   6-Thioinosine 5-monophosphate + Water + Nicotinamide adenine dinucleotide ⇌ 6-Thioxanthine 5-monophosphate + proton + Nicotinamide adenine dinucleotide - reduced  (cytosol)
   Genes: WP_005172545.1

44. ATP:viomycin O-phosphotransferase
   ATP + Viomycin ⇌ ADP + proton + O-Phosphoviomycin  (cytosol)
   Genes: WP_005165710.1 or YWA314_RS04830